Glutamate metabolism in Streptococcus thermophilus LMD 9
Subsystem of AGORA2 Streptococcus thermophilus LMD 9, a genome-scale metabolic model of Streptococcus thermophilus LMD 9, version 2.01. It holds 7 reactions and 8 genes.

- D-Glutamate <=> 5-Oxo-D-proline + H2O in the cytosol. D-Glutamate hydro-lyase (cyclizing), encoded by STER_RS03430 or pheA [WP_002950266.1].
- D-Glutamate <=> L-glutamate in the cytosol. glutamate racemase (EC 5.1.1.3), encoded by 322159.8.267.peg.
- 2-Oxoglutarate + L-alanine <=> L-glutamate + Pyruvate in the cytosol. L-Alanine Transaminase (EC 2.6.1.2), encoded by 322159.8.1642.peg.
- ATP + L-glutamate + H+ <=> ADP + L-Glutamyl 1-phosphate in the cytosol. ATP:L-glutamate 1-phosphotransferase, encoded by STER_RS08580 or WP_011681644.1.
- ATP + L-glutamate + Ammonium => ADP + L-glutamine + H+ + phosphate in the cytosol. Glutamine Synthetase (EC 6.3.1.2), encoded by 322159.8.1791_18.peg.
- L-glutamate + H+ => 4-Aminobutanoate + CO2 in the cytosol. Glutamate Decarboxylase (EC 4.1.1.15), no gene assigned.
- L-glutamate + H2O + NADP+ <=> 2-Oxoglutarate + H+ + NADPH + Ammonium in the cytosol. glutamate dehydrogenase (NADP) (EC 1.4.1.4), encoded by 322159.8.437_8.peg.